One subsystem of Path2Models BMID000000142386, a genome-scale metabolic model of Serratia sp. AS13: 12 reactions and 22 genes.
The model assigns no subsystems; reactions are grouped by the KEGG pathway of their KEGG reaction, so a group may be only a fragment of its pathway. Arrows are two-way because the pipeline did not curate directions.

- H2O + crotonoyl-CoA(4-) <-> (S)-3-hydroxybutanoyl-CoA(4-) in the intracellular. (S)-3-Hydroxybutanoyl-CoA hydro-lyase (EC 4.2.1.-, 4.2.1.116, 4.2.1.17, 4.2.1.55), encoded by SerAS13_0216 or SerAS13_1776 or SerAS13_3151 or SerAS13_3571. KEGG R03026.
- H(+) + acetoacetyl-CoA(4-) + NADPH <-> (S)-3-hydroxybutanoyl-CoA(4-) + NADP(+) in the intracellular. (S)-3-Hydroxybutanoyl-CoA:NADP+ oxidoreductase (EC 1.1.1.157, 1.1.1.35), encoded by SerAS13_1780 or SerAS13_3153 or SerAS13_0216 or SerAS13_3571. KEGG R01976.
- H2O + 3,4-dihydroxybenzoate + NADP(+) <-> H(+) + 4-hydroxybenzoate + dioxygen + NADPH in the intracellular. 4-hydroxybenzoate,NADPH:oxygen oxidoreductase (3-hydroxylating) (EC 1.14.13.2, 1.14.13.33), encoded by SerAS13_2491. KEGG R01298.
- H2O + 3,4-dihydroxybenzoate + NAD(+) <-> H(+) + NADH(2-) + 4-hydroxybenzoate + dioxygen in the intracellular. 4-hydroxybenzoate,NADH:oxygen oxidoreductase (3-hydroxylating) (EC 1.14.13.33), encoded by SerAS13_2491. KEGG R01296.
- H(+) + NADH(2-) + benzene + dioxygen <-> cis-1,2-dihydrobenzene-1,2-diol + NAD(+) in the intracellular. benzene,NADH:oxygene 1,2-oxidoreductase (EC 1.14.12.3), encoded by SerAS13_4176. KEGG R03543.
- H(+) + NADH(2-) + acetyl-CoA(4-) <-> CoA + acetaldehyde + NAD(+) in the intracellular. acetaldehyde:NAD+ oxidoreductase (CoA-acetylating) (EC 1.2.1.10), encoded by SerAS13_2736. KEGG R00228.
- 2 H(+) + 3-carboxy-cis,cis-muconate(3-) <-> 3,4-dihydroxybenzoate + dioxygen in the intracellular. Protocatechuate:oxygen 3,4-oxidoreductase (decyclizing) (EC 1.13.11.3), encoded by SerAS13_2486 or SerAS13_2487. KEGG R01631.
- H(+) + 3-carboxy-cis,cis-muconate(3-) <-> 2-(carboxylatomethyl)-5-oxo-2,5-dihydro-2-furoate(2-) in the intracellular. 2-Carboxy-2,5-dihydro-5-oxofuran-2-acetate lyase (decyclizing) (EC 5.5.1.2), encoded by SerAS13_2490. KEGG R03307.
- H(+) + 2-(carboxylatomethyl)-5-oxo-2,5-dihydro-2-furoate(2-) <-> CO(2) + 5-oxo-4,5-dihydro-2-furylacetate in the intracellular. 4-Carboxymuconolactone carboxy-lyase (EC 4.1.1.44), encoded by SerAS13_1445 or SerAS13_2489 or SerAS13_3328 or SerAS13_3890. KEGG R03470.
- H2O + 5-oxo-4,5-dihydro-2-furylacetate <-> H(+) + 3-oxoadipate in the intracellular. 4-carboxymethylbut-3-en-4-olide enol-lactonohydrolase (EC 3.1.1.24), encoded by SerAS13_1914 or SerAS13_3110. KEGG R02991.
- 3-oxoadipate + succinyl-CoA(5-) <-> 3-oxoadipyl-CoA(5-) + succinate(2-) in the intracellular. Succinyl-CoA:3-oxoadipate CoA-transferase (EC 2.8.3.6), encoded by SerAS13_3107 or SerAS13_3108. KEGG R02990.
- (3E)-2-oxohex-3-enedioate <-> (3E)-2-oxohex-3-enedioate in the intracellular. R03966 (EC 5.3.2.-, 5.3.2.6), encoded by SerAS13_3240 or SerAS13_4845. KEGG R03966.

Subsystem: Benzoate degradation